Cysteine and methionine metabolism in an organism or community that the file does not name
Subsystem of Escherichia_39 (cgj-tang/MAMBO_MCMC_run), a genome-scale metabolic model of an organism or community that the file does not name. It holds 14 reactions and 12 genes.
The model file names no subsystems; reactions are grouped by the subsystem or pathway that their identifiers have in BiGG, VMH, KEGG or MetaCyc, so a group may be only a fragment of its pathway.

reaction | equation | compartment | EC | gene rule | PMID
5-Methyltetrahydropteroyltri-L-glutamate:L-homocysteine | Homocysteine + 5-Methyltetrahydropteroyltri-L-glutamate <=> L-Methionine + Tetrahydropteroyltri-L-glutamate | cytosol_0 | 2.1.1.14 | kb|g.2943.peg.1877 | -
5-Methyltetrahydrofolate:L-homocysteine S-methyltransferase | Homocysteine + 5-Methyltetrahydrofolate <=> L-Methionine + Tetrahydrofolate | cytosol_0 | 2.1.1.13 | kb|g.2943.peg.481 | -
ATP:L-methione S-adenosyltransferase | H2O + ATP + L-Methionine => Phosphate + PPi + S-Adenosyl-L-methionine | cytosol_0 | 2.5.1.6 | kb|g.2943.peg.4130 | -
S-Adenosyl-L-methionine carboxy-lyase | S-Adenosyl-L-methionine + H+ => CO2 + S-Adenosylmethioninamine | cytosol_0 | 4.1.1.50 | kb|g.2943.peg.1889 | -
S-Adenosylmethioninamine:putrescine 3-aminopropyltransferase | Putrescine + S-Adenosylmethioninamine => H+ + 5-Methylthioadenosine + Spermidine | cytosol_0 | 2.5.1.16 | kb|g.2943.peg.1757 | -
Methylthioadenosine methylthioribohydrolase | H2O + 5-Methylthioadenosine <=> Adenine + 5-Methylthio-D-ribose | cytosol_0 | 3.2.2.16, 3.2.2.9 | (kb|g.2943.peg.3683) and (kb|g.2943.peg.3683) | -
S-Adenosyl-L-homocysteine homocysteinylribohydrolase | H2O + S-Adenosyl-homocysteine <=> Adenine + S-Ribosylhomocysteine | cytosol_0 | 3.2.2.9 | (kb|g.2943.peg.3683) and (kb|g.2943.peg.3683) | -
L-methionine:oxidized-thioredoxin S-oxidoreductase | H2O + L-Methionine + trdox <=> L-Methionine S-oxide + trdrd | cytosol_0 | 1.8.4.13, 1.8.4.14 | kb|g.2943.peg.386 | -
Succinyl-CoA:L-homoserine O-succinyltransferase | Succinyl-CoA + L-Homoserine => CoA + O-Succinyl-L-homoserine | cytosol_0 | 2.3.1.46 | kb|g.2943.peg.713 | -
O-Succinyl-L-homoserine succinate-lyase (adding cysteine) | H2O + O-Succinyl-L-homoserine => NH3 + Succinate + H+ + 2-Oxobutyrate | cytosol_0 | 2.5.1.48, 4.3.1.- | kb|g.2943.peg.1770 | -
serine O-acetyltransferase | Acetyl-CoA + L-Serine => CoA + O-Acetyl-L-serine | cytosol_0 | 2.3.1.30 | kb|g.2943.peg.1317 | -
O3-Acetyl-L-serine acetate-lyase (adding hydrogen sulfide) | H2S + O-Acetyl-L-serine => Acetate + H+ + L-Cysteine | cytosol_0 | 2.5.1.47, 2.5.1.65 | kb|g.2943.peg.4307 | -
O-Acetyl-L-homoserine succinate-lyase (adding cysteine) | L-Cysteine + O-Acetyl-L-homoserine <=> Acetate + Cystathionine | cytosol_0 | 2.5.1.48 | kb|g.2943.peg.1770 | -
L-Cysteine L-homocysteine-lyase (deaminating) | H2O + L-Cysteine => NH3 + Pyruvate + H2S | cytosol_0 | 4.1.99.1, 4.4.1.1, 4.4.1.28 | kb|g.2943.peg.1722 | -

Genes: kb|g.2943.peg.1877, kb|g.2943.peg.1770, kb|g.2943.peg.4307, kb|g.2943.peg.1757, kb|g.2943.peg.3683, kb|g.2943.peg.481, kb|g.2943.peg.713, kb|g.2943.peg.1317, kb|g.2943.peg.1722, kb|g.2943.peg.4130, kb|g.2943.peg.1889, kb|g.2943.peg.386